Organism: Homo sapiens
Category: Metabolite Pathway / Metabolic

Summary:
A triglyceride (TG, triacylglycerol, TAG, or triacylglyceride) is an ester derived from glycerol and three fatty acids. Triglycerides are the main constituents of body fat in humans and other animals, as well as vegetable fat. They are also present in the blood to enable the bidirectional transference of adipose fat and blood glucose from the liver, and are a major component of human skin oils. (Wikipedia) De novo biosynthesis of triglycerides is also known as the phosphatidic acid pathway, and it is mainly associated with the liver and adipose tissue. All membrane-localized enzymes are coloured dark green in the image. First, dihydroxyacetone phosphate (or glycerone phosphate) from glycolysis is used by the cytosolic enzyme glycerol-3-phosphate dehydrogenase [NAD(+)] to synthesize sn-glycerol 3-phosphate. Second, the mitochondrial outer membrane enzyme glycerol-3-phosphate acyltransferase esterifies an acyl-group to the sn-1 position of sn-glycerol 3-phosphate to form 1-acyl-sn-glycerol 3-phosphate (lysophosphatidic acid or LPA). The next three steps are localized to the endoplasmic reticulum membrane. The enzyme 1-acyl-sn-glycerol-3-phosphate acyltransferase converts LPA into phosphatidic acid (1,2-diacyl-sn-glycerol 3-phosphate) by esterifying an acyl-group to the sn-2 position of the glycerol backbone. Next, magnesium-dependent phosphatidate phosphatase catalyzes the conversion of phosphatidic acid into diacylglycerol. Last, the enzyme diacylglycerol O-acyltransferase synthesizes triacylglycerol from diacylglycerol and a fatty acyl-CoA.

Reactions:
1. NADH + Dihydroxyacetone phosphate + Hydrogen Ion => NAD + Glycerol 3-phosphate; enzyme: Glycerol-3-phosphate dehydrogenase [NAD(+)], cytoplasmic (GPD1)
2. Nonadecanoyl-CoA + Glycerol 3-phosphate => Coenzyme A + LPA(19:0/0:0); enzyme: Glycerol-3-phosphate acyltransferase 1, mitochondrial (GPAM)
3. Isoeicosanoyl-CoA + LPA(19:0/0:0) => Coenzyme A + PA(19:0/i-20:0); enzyme: 1-acyl-sn-glycerol-3-phosphate acyltransferase alpha (AGPAT1)
4. Water + PA(19:0/i-20:0) => DG(19:0/i-20:0/0:0) + Phosphate; enzyme: Phosphatidate phosphatase LPIN1 (LPIN1)
5. DG(19:0/i-20:0/0:0) + Isoeicosanoyl-CoA => Coenzyme A + TG(19:0/i-20:0/i-20:0); enzyme: Diacylglycerol O-acyltransferase 1 (DGAT1)

Linked pathways:
Glycolysis via Dihydroxyacetone phosphate

Proteins:
Glycerol-3-phosphate acyltransferase 1, mitochondrial (GPAM, Q9HCL2); Glycerol-3-phosphate dehydrogenase [NAD(+)], cytoplasmic (GPD1, P21695); 1-acyl-sn-glycerol-3-phosphate acyltransferase alpha (AGPAT1, Q99943); Diacylglycerol O-acyltransferase 1 (DGAT1, O75907); Phosphatidate phosphatase LPIN1 (LPIN1, Q14693)

Metabolites:
Coenzyme A; DG(19:0/i-20:0/0:0); Dihydroxyacetone phosphate; Glycerol 3-phosphate; Hydrogen Ion; Isoeicosanoyl-CoA; LPA(19:0/0:0); NAD; NADH; Nonadecanoyl-CoA; PA(19:0/i-20:0); Phosphate; TG(19:0/i-20:0/i-20:0); Water

References:
PMID 18238778, PMID 21873652, PMID 16214399, PMID 8944226, PMID 24549054, PMID 7772607, PMID 14702039, PMID 17974005

Pathway: De Novo Triacylglycerol Biosynthesis TG(19:0/i-20:0/i-20:0) (SMP0033510, PW034412)